Pentose and glucuronate interconversions in Acinetobacter sp. N54.MGS-139
Subsystem of 1637509.0 (lanl/friendlyNets), a genome-scale metabolic model of Acinetobacter sp. N54.MGS-139. It holds 3 reactions and 4 genes.
The model file names no subsystems; reactions are grouped by the subsystem or pathway that their identifiers have in BiGG, VMH, KEGG or MetaCyc, so a group may be only a fragment of its pathway.

- UTP + Glucose-1-phosphate => PPi + UDP-glucose in the cytosol. UTP:alpha-D-glucose-1-phosphate uridylyltransferase (EC 2.7.7.9), encoded by WP_017482346.1.
- H2O + 2 NAD + UDP-glucose <=> UDPglucuronate + 2 NADH + 3 H+ in the cytosol. UDP-glucose:NAD+ 6-oxidoreductase (EC 1.1.1.22), encoded by WP_017482345.1.
- H2O + NADP + 2,5-Dioxopentanoate => NADPH + 2-Oxoglutarate + 2 H+ in the cytosol. 2,5-dioxopentanoate:NADP+ 5-oxidoreductase (EC 1.2.1.26, 1.2.1.3), encoded by WP_057089995.1 or WP_002120529.1.

Genes: WP_017482345.1, WP_017482346.1, WP_057089995.1, WP_002120529.1